De Novo Triacylglycerol Biosynthesis TG(14:0/18:3(6Z,9Z,12Z)/18:3(6Z,9Z,12Z)) (SMP0085552, PW086571)

Organism: Caenorhabditis elegans
Category: Metabolic

Steps
1. NADH + Dihydroxyacetone phosphate + Hydrogen Ion => NAD + Glycerol 3-phosphate; enzyme: Glycerol-3-phosphate dehydrogenase [NAD(+)], cytoplasmic (gpdh-2)
2. Tetradecanoyl-CoA + Glycerol 3-phosphate => Coenzyme A + LPA(14:0/0:0); enzyme: Probable glycerol-3-phosphate acyltransferase, mitochondrial (acl-6)
3. Transport: LPA(14:0/0:0) [Mitochondrial Outer Membrane] => LPA(14:0/0:0) [Endoplasmic Reticulum Membrane]
4. LPA(14:0/0:0) + gamma-Linolenoyl-CoA => Coenzyme A + PA(14:0/18:3(6Z,9Z,12Z)); enzyme: Putative 1-acyl-sn-glycerol-3-phosphate acyltransferase acl-1 (acl-1)
5. Water + PA(14:0/18:3(6Z,9Z,12Z)) => DG(14:0/18:3(6Z,9Z,12Z)/0:0) + Phosphate; enzyme: LiPIN (Mammalian lipodystrophy associated) homolog (lpin-1)
6. DG(14:0/18:3(6Z,9Z,12Z)/0:0) + gamma-Linolenoyl-CoA => Coenzyme A + TG(14:0/18:3(6Z,9Z,12Z)/18:3(6Z,9Z,12Z)); enzyme: O-acyltransferase (mboa-2)

Linked pathways
Glycolysis via Dihydroxyacetone phosphate

Proteins
Probable glycerol-3-phosphate dehydrogenase 2 (gpdh-2, P34517); O-acyltransferase (mboa-2, Q9NCE1); LiPIN (Mammalian lipodystrophy associated) homolog (lpin-1, Q9XXT5); Putative 1-acyl-sn-glycerol-3-phosphate acyltransferase acl-1 (acl-1, Q93841); Probable glycerol-3-phosphate acyltransferase, mitochondrial (acl-6, Q22949)

Metabolites
Coenzyme A; DG(14:0/18:3(6Z,9Z,12Z)/0:0); Dihydroxyacetone phosphate; Glycerol 3-phosphate; Hydrogen Ion; LPA(14:0/0:0); NAD; NADH; PA(14:0/18:3(6Z,9Z,12Z)); Phosphate; TG(14:0/18:3(6Z,9Z,12Z)/18:3(6Z,9Z,12Z)); Tetradecanoyl-CoA; Water; gamma-Linolenoyl-CoA

Description
A triglyceride (TG, triacylglycerol, TAG, or triacylglyceride) is an ester derived from glycerol and three fatty acids. Triglycerides are the main constituents of body fat in humans and other animals, as well as vegetable fat (Wikipedia). De novo biosynthesis of triglycerides is also known as the phosphatidic acid pathway. All membrane-localized enzymes are coloured dark green in the image. First, dihydroxyacetone phosphate (or glycerone phosphate) from glycolysis is used by the cytoplasmic enzyme glycerol-3-phosphate dehydrogenase [NAD(+)] to synthesize sn-glycerol 3-phosphate. Second, the mitochondrial outer membrane enzyme glycerol-3-phosphate acyltransferase esterifies an acyl-group to the sn-1 position of sn-glycerol 3-phosphate to form 1-acyl-sn-glycerol 3-phosphate (lysophosphatidic acid or LPA). The next three steps are localized to the endoplasmic reticulum membrane. The enzyme 1-acyl-sn-glycerol-3-phosphate acyltransferase converts LPA into phosphatidic acid (1,2-diacyl-sn-glycerol 3-phosphate) by esterifying an acyl-group to the sn-2 position of the glycerol backbone. Next, phosphatidate phosphatase catalyzes the conversion of phosphatidic acid into diacylglycerol. Last, the enzyme diacylglycerol O-acyltransferase synthesizes triacylglycerol from diacylglycerol and a fatty acyl-CoA.